29385.324 (emmamglass/PATHGENN): Alanine, aspartate and glutamate metabolism
Organism: Staphylococcus saprophyticus
20 reactions and 27 genes.
The model file names no subsystems; reactions are grouped by the subsystem or pathway that their identifiers have in BiGG, VMH, KEGG or MetaCyc, so a group may be only a fragment of its pathway.
The model names genes by KEGG entries, such as ssp:SSP0843. These are probably homologs, not this organism's own genes.

reaction | equation | compartment | EC | gene rule | PMID
2-Oxosuccinamate amidohydrolase | 2-Oxosuccinamate + H2O <-> NH3 + Oxaloacetate | cytosol | 3.5.1.-, 3.5.1.3 | ssp:SSP0843 or ssp:SSP0100 or shu:SHYC_04100 | -
2-oxoglutarate-glutamate aminotransferase | 2-Oxoglutarate + L-Aspartate <-> L-Glutamate + Oxaloacetate | cytosol | 2.6.1.1 | tphg:FUT81_09625 | -
L-Glutamate:NAD+ oxidoreductase (deaminating) | H2O + NAD + L-Glutamate <-> NADH + NH3 + 2-Oxoglutarate + H+ | cytosol | 1.4.1.2, 1.4.1.3, 1.4.1.4 | ssp:SSP2174 or ssp:SSP1817 | -
GOGAT | NADP + 2 L-Glutamate <-> NADPH + 2-Oxoglutarate + L-Glutamine + H+ | cytosol | 1.4.1.13 | ssp:SSP2284 or ssp:SSP2283 | -
Glutamate Dehydrogenase 2 | H2O + NADP + L-Glutamate <-> NADPH + NH3 + 2-Oxoglutarate + H+ | cytosol | 1.4.1.3, 1.4.1.4 | ssp:SSP2284 or ssp:SSP2283 | -
Gaba Transaminase | 2-Oxoglutarate + GABA <-> 4-Oxobutanoate + L-Glutamate | cytosol | 2.6.1.19 | ssp:SSP0187 or ssp:SSP0353 | -
Glutamate-Ammonia Ligase | ATP + NH3 + L-Glutamate -> ADP + Phosphate + L-Glutamine + H+ | cytosol | 6.3.1.2 | ssp:SSP1451 | -
GLUN | H2O + L-Glutamine -> NH3 + L-Glutamate | cytosol | 3.5.1.2, 3.5.1.38, 6.3.5.4 | haxi:HAALTHF_04080n or ssp:SSP1569 or ssp:SSP1570 | -
Glucosamine--Fructose-6-Phosphate Aminotransferase (Isomerizing) | L-Glutamine + D-fructose-6-phosphate <-> L-Glutamate + D-Glucosamine phosphate | cytosol | 2.6.1.16 | ssp:SSP0729 or kol:Kole_1185 | -
ALT | 2-Oxoglutarate + L-Alanine <-> Pyruvate + L-Glutamate | cytosol | 2.6.1.2 | lrn:CMV25_06685 | -
L-Alanine:NAD+ oxidoreductase (deaminating) | H2O + NAD + L-Alanine <-> NADH + NH3 + Pyruvate + H+ | cytosol | 1.4.1.1 | ssp:SSP1057 | -
Alanine--Glyoxylate Aminotransferase | L-Alanine + Glyoxalate <-> Pyruvate + Glycine | cytosol | 2.6.1.44 | sthr:BXT84_08465 | -
(S)-1-Pyrroline-5-Carboxylate:Nadp+ Oxidoreductase | 2 H2O + NADP + 1-Pyrroline-5-carboxylate <-> NADPH + L-Glutamate + H+ | cytosol | 1.5.1.12 | ssp:SSP0311 or thn:NK55_06905 | -
1-Pyrroline-5-Carboxylate Dehydrogenase | 2 H2O + NAD + 1-Pyrroline-5-carboxylate <-> NADH + L-Glutamate + H+ | cytosol | 1.5.1.12 | ssp:SSP0311 or thn:NK55_06905 | -
Succinate-Semialdehyde Dehydrogenase (Nad(P)+) | H2O + NADP + 4-Oxobutanoate <-> NADPH + Succinate + 2 H+ | cytosol | 1.2.1.16, 1.2.1.79 | ssp:SSP0188 | -
Succinate-semialdehyde dehydrogenase | H2O + NAD + 4-Oxobutanoate <-> NADH + Succinate + 2 H+ | cytosol | 1.2.1.16, 1.2.1.24 | ssp:SSP0188 | -
2-Oxoglutaramate amidohydrolase | 2-Oxoglutaramate + H2O <-> NH3 + 2-Oxoglutarate | cytosol | 3.5.1.-, 3.5.1.111, 3.5.1.3 | ssp:SSP0843 or ssp:SSP0100 or shu:SHYC_04100 | -
ASNN | L-Asparagine + H2O -> NH3 + L-Aspartate | cytosol | 3.5.1.1, 3.5.1.38 | ssp:SSP1268 or lec:LGMK_02530 | -
ARGSS | ATP + L-Aspartate + Citrulline -> PPi + AMP + 2 H+ + L-Argininosuccinate | cytosol | 6.3.4.5 | ssp:SSP1814 | -
2-(Nomega-L-arginino)succinate arginine-lyase (fumarate-forming) | L-Argininosuccinate <-> L-Arginine + Fumarate | cytosol | 4.3.2.1 | sbf:JCM31447_02640 or ssp:SSP1815 | -

Genes: haxi:HAALTHF_04080n, ssp:SSP1569, ssp:SSP1570, ssp:SSP2174, ssp:SSP1817, ssp:SSP1451, ssp:SSP2284, ssp:SSP2283, ssp:SSP0187, ssp:SSP0353, ssp:SSP0729, kol:Kole_1185, lrn:CMV25_06685, ssp:SSP0843, ssp:SSP0100, shu:SHYC_04100, ssp:SSP0311, thn:NK55_06905, ssp:SSP1057, ssp:SSP1268, lec:LGMK_02530, ssp:SSP0188, sthr:BXT84_08465, tphg:FUT81_09625, sbf:JCM31447_02640, ssp:SSP1815, ssp:SSP1814